palmitoleate biosynthesis I (from (5Z)-dodec-5-enoate) in an organism or community that the file does not name
Subsystem of Rpom_0 (C-CoMP-STC/rpom-fba), a genome-scale metabolic model of an organism or community that the file does not name. It holds 8 reactions and 18 genes.
The model file names no subsystems; reactions are grouped by the subsystem or pathway that their identifiers have in BiGG, VMH, KEGG or MetaCyc, so a group may be only a fragment of its pathway.

1. RXN-10654, EC 2.3.1.179, 2.3.1.41
   a (5Z)-dodec-5-enoyl-[acp] + a malonyl-[acp] + H+ -> a (7Z)-3-oxotetradec-7-enoyl-[acp] + a soluble [acyl-carrier protein] + CO2  (cytosol)
   Genes: x(1199) or x(1198) or x(1197) or x(1196)

2. RXN-10655, EC 1.1.1.100
   a (7Z)-3-oxotetradec-7-enoyl-[acp] + NADPH + H+ -> a (3R,7Z)-3-hydroxytetradec-7-enoyl-[acp] + NADP+  (cytosol)
   Genes: x(1174) or x(1175) or x(1176) or x(1177) or x(1178) or x(1179) or x(1180) or x(1182) or x(1183)

3. RXN-10656, EC 4.2.1.59
   a (3R,7Z)-3-hydroxytetradec-7-enoyl-[acp] -> a (2E,7Z)-tetradeca-2,7-dienoyl-[acp] + H2O  (cytosol)
   Genes: x(1072)

4. RXN-10657, EC 1.3.1.9
   NADH + H+ + a (2E,7Z)-tetradeca-2,7-dienoyl-[acp] -> a (7Z)-tetradec-7-enoyl-[acp] + NAD+  (cytosol)
   Genes: x(1030)

5. RXN-10658, EC 2.3.1.179, 2.3.1.41
   a (7Z)-tetradec-7-enoyl-[acp] + a malonyl-[acp] + H+ -> a (9Z)-3-oxohexadec-9-enoyl-[acp] + a soluble [acyl-carrier protein] + CO2  (cytosol)
   Genes: x(1196) or x(1197) or x(1198) or x(1199)

6. RXN-10659, EC 1.1.1.100
   a (9Z)-3-oxohexadec-9-enoyl-[acp] + NADPH + H+ -> a (3R,9Z)-3-hydroxyhexadec-9-enoyl-[acp] + NADP+  (cytosol)
   Genes: x(1184) or x(1183) or x(1182) or x(1181) or x(1180) or x(1179) or x(1178) or x(1177) or x(1176) or x(1175) or x(1174)

7. RXN-10660, EC 4.2.1.59
   a (3R,9Z)-3-hydroxyhexadec-9-enoyl-[acp] -> a (2E,9Z)-hexadeca-2,9-dienoyl-[acp] + H2O  (cytosol)
   Genes: x(1072)

8. RXN-10661, EC 1.3.1.9
   NADH + H+ + a (2E,9Z)-hexadeca-2,9-dienoyl-[acp] -> NAD+ + a palmitoleoyl-[acp]  (cytosol)
   Genes: x(1030)

Genes: x, 1199, 1198, 1197, 1196, 1174, 1175, 1176, 1177, 1178, 1179, 1180, 1182, 1183, 1072, 1030, 1184, 1181